AGORA2 Romboutsia nov ERR1022466: Reactions with no subsystem
Organism: Romboutsia nov ERR1022466
6 reactions and 9 genes.

1. ATP synthase (four protons for one ATP) (ATPS4), EC 3.6.3.14
   ADP [cytosol] + 4 H+ [extracellular space] + phosphate [cytosol] -> ATP [cytosol] + H2O [cytosol] + 3 H+ [cytosol]
   Genes: ERR1022466.contigs.RAST.CDS.623 and ERR1022466.contigs.RAST.CDS.627 and ERR1022466.contigs.RAST.CDS.629 and unknown genes and ERR1022466.contigs.RAST.CDS.628 and ERR1022466.contigs.RAST.CDS.631 and ERR1022466.contigs.RAST.CDS.630
   MetaNetX MNXR81785

2. cytochrome oxidase bd (ubiquinol-8: 2 protons) (CYTBD), EC 1.10.3.14
   2 H+ [cytosol] + 0.5 O2 [cytosol] + Ubiquinol-8 [cytosol] -> H2O [cytosol] + 2 H+ [extracellular space] + Ubiquinone-8 [cytosol]
   Genes: unknown genes and ERR1022466.contigs.RAST.CDS.919 and unknown gene
   MetaNetX MNXR55178

3. NADH dehydrogenase (menaquinone-8 & 0 protons) (NADH10), EC 1.6.5.3
   H+ + Menaquinone 8 + NADH -> Menaquinol 8 + NAD+  (cytosol)
   Genes: ERR1022466.contigs.RAST.CDS.2252 or ERR1022466.contigs.RAST.CDS.971
   MetaNetX MNXR83428

4. NADH dehydrogenase (ubiquinone-8 ) (NADH5), EC 1.6.5.3
   H+ + NADH + Ubiquinone-8 -> NAD+ + Ubiquinol-8  (cytosol)
   Genes: ERR1022466.contigs.RAST.CDS.2252 or ERR1022466.contigs.RAST.CDS.971
   MetaNetX MNXR83430

5. NADH dehydrogenase (demethylmenaquinone-8 & 0 protons) (NADH9), EC 1.6.5.3
   2-Demethylmenaquinone 8 + H+ + NADH -> 2-Demethylmenaquinol 8 + NAD+  (cytosol)
   Genes: ERR1022466.contigs.RAST.CDS.2252 or ERR1022466.contigs.RAST.CDS.971
   MetaNetX MNXR26765

6. bio1
   0.0030965 10-Formyltetrahydrofolate + 0.0030965 2-Demethylmenaquinone 8 + 0.0030965 5-Methyltetrahydrofolate + 0.0030965 acyl carrier protein + 0.025011 Peptidoglycan polymer (n subunits) + 0.0030965 Adenosylcobalamin + 0.42793 L-alanine + 0.0030965 S-Adenosyl-L-methionine + 0.2467 L-arginine + 0.20083 L-asparagine + 0.20083 L-aspartate + 40.1102 ATP + 0.0030965 calcium(2+) + 0.0030965 Chloride + 0.010648 cardiolipin (tetraoctadecanoyl, n-C18:0) + 0.010648 cardiolipin (14-methyl-hexadecanoyl, anteiso-C17) + 0.010648 cardiolipin (15-methyl-hexadecanoyl, iso-C17) + 0.0030965 CoA + 0.0030965 Co2+ + 0.084104 CTP + 0.0030965 Cu2+ + 0.076147 L-cysteine + 0.02341 dATP + 0.0086391 dCTP + 0.0086391 dGTP + DNA replication + 0.02341 dTTP + 0.0030965 FAD + 0.0030965 Fe2+ + 0.0030965 Fe3+ + 0.21909 L-glutamine + 0.21909 L-glutamate + 0.50987 Glycine + 0.001806 glycerol teichoic acid (n=45), linked, unsubstituted + 0.001806 glycerol teichoic acid (n=45), linked, D-ala substituted + 0.001806 glycerol teichoic acid (n=45), linked, glucose substituted + 0.0030965 Reduced glutathione + 0.13541 GTP + 35.5403 H2O + 0.079264 L-histidine + 0.2418 L-isoleucine + 0.0030965 potassium + 0.37539 L-leucine + 0.28544 L-lysine + 0.1278 L-methionine + 0.0030965 magnesium + 0.0030965 Mn2+ + 0.0030965 Menaquinone 8 + 0.0030965 NAD+ + 0.0030965 NADP+ + 0.010648 phosphatidylethanolamine (dioctadecanoyl, n-C18:0) + 0.010648 Phosphatidylethanolamine (14-methyl-hexadecanoyl, anteiso-C17) + 0.010648 Phosphatidylethanolamine (15-methyl-hexadecanoyl, iso-C17) + 0.010648 Phosphatidylglycerol (dioctadecanoyl, n-C18:0) + 0.010648 Phosphatidylglycerol (14-methyl-hexadecanoyl, anteiso-C17) + 0.010648 Phosphatidylglycerol (15-methyl-hexadecanoyl, iso-C17) + 0.15452 L-phenylalanine + 0.0030965 Protoheme + 0.18435 L-proline + Protein biosynthesis + 0.0030965 Putrescine + 0.0030965 Pyridoxal 5-phosphate + 0.0030965 Ubiquinone-8 + 0.0030965 Riboflavin + RNA transcription + 0.17946 L-serine + 0.0030965 Siroheme + 0.0030965 sulfate + 0.0030965 Spermidine + 0.001885 minor teichoic acid (acetylgalactosamine glucose phosphate, n=30) + 0.0030965 5,6,7,8-Tetrahydrofolate + 0.0030965 Thiamine diphosphate + 0.21107 L-threonine + 0.047202 L-tryptophan + 0.12068 L-tyrosine + 0.025011 Undecaprenyl diphosphate + 0.090832 UTP + 0.35223 L-valine + 0.0030965 Zinc -> 0.025011 Peptidoglycan polymer (n-1 subunits) + 40 ADP + 0.0030965 apoprotein + Produced biomass + 0.0030965 Cobinamide + 0.0030965 5,6-Dimethylbenzimidazole + 40 H+ + 39.9969 phosphate + 0.48462 Diphosphate  (cytosol)